A KEGG organism pathway
Organism: Mycobacterium tuberculosis CDC1551 (Prokaryotes > Bacteria > Actinomycetota > Mycobacterium)
Derived from the reference map by orthology, which does not show that the pathway is active here.

Reactions:
  Daidzin => Daidzein. Daidzin + H2O <=> Daidzein + beta-D-Glucose (R13051, EC 3.2.1.21). Catalysed by beta-glucosidase: MT0195.
  Genistin => Genistein. Genistin + H2O <=> Genistein + beta-D-Glucose (R13052, EC 3.2.1.21). Catalysed by beta-glucosidase: MT0195.
  Isoquercitrin => Quercetin. Isoquercitrin + H2O <=> Quercetin + beta-D-Glucose (R13065, EC 3.2.1.21). Catalysed by beta-glucosidase: MT0195.
  Naringenin 7-O-beta-D-glucoside => Naringenin. Naringenin 7-O-beta-D-glucoside + H2O <=> Naringenin + beta-D-Glucose (R13081, EC 3.2.1.21). Catalysed by beta-glucosidase: MT0195.

This pathway is Degradation of flavonoids - Mycobacterium tuberculosis CDC1551.
KEGG pathway mtc00946
Class: Metabolism > Biosynthesis of other secondary metabolites
